One subsystem of FNEB6-bin-10 (celawson87/reverseEcology), a genome-scale metabolic model of an organism or community that the file does not name: 13 reactions and 21 genes.
The model file names no subsystems; reactions are grouped by the subsystem or pathway that their identifiers have in BiGG, VMH, KEGG or MetaCyc, so a group may be only a fragment of its pathway.

1. CoA:apo-[acyl-carrier-protein] pantetheinephosphotransferase, EC 2.7.8.-, 2.7.8.7
   CoA + apo-ACP ⇌ Adenosine 3-5-bisphosphate + H+ + ACP  (cytosol)
   Genes: FNEB6-bin-10_CDS_8640 or FNEB6-bin-10_CDS_7506

2. ATP:pantothenate 4'-phosphotransferase, EC 2.7.1.33
   ATP + PAN ⇌ ADP + H+ + 4-phosphopantothenate  (cytosol)
   Genes: FNEB6-bin-10_CDS_13904 or FNEB6-bin-10_CDS_13904

3. 4 Phosphopantothenate L cysteine ligase, EC 6.3.2.5
   CTP + L-Cysteine + 4-phosphopantothenate → PPi + CMP + 2 H+ + (R)-4'-Phosphopantothenoyl-L-cysteine  (cytosol)
   Genes: FNEB6-bin-10_CDS_13749

4. ATP:pantothenate 4'-phosphotransferase, EC 2.7.1.33
   ATP + N-Pantothenoylcysteine ⇌ ADP + H+ + (R)-4'-Phosphopantothenoyl-L-cysteine  (cytosol)
   Genes: FNEB6-bin-10_CDS_13904

5. N-[(R)-4'-Phosphopantothenoyl]-L-cysteine carboxy-lyase, EC 4.1.1.36
   H+ + (R)-4'-Phosphopantothenoyl-L-cysteine → CO2 + Phosphopantetheine  (cytosol)
   Genes: (FNEB6-bin-10_CDS_13749 and FNEB6-bin-10_CDS_13749) or (FNEB6-bin-10_CDS_7665 or FNEB6-bin-10_CDS_12488)

6. ATP:pantetheine-4'-phosphate adenylyltransferase, EC 2.7.7.3
   ATP + Phosphopantetheine ⇌ PPi + Dephospho-CoA  (cytosol)
   Genes: FNEB6-bin-10_CDS_13191 or FNEB6-bin-10_CDS_13421

7. ATP:dephospho-CoA 3'-phosphotransferase, EC 2.7.1.24
   ATP + Dephospho-CoA → ADP + CoA + H+  (cytosol)
   Genes: FNEB6-bin-10_CDS_13921

8. ATP:pantothenate 4'-phosphotransferase, EC 2.7.1.33, 2.7.1.34
   ATP + Pantetheine ⇌ ADP + H+ + Phosphopantetheine  (cytosol)
   Genes: FNEB6-bin-10_CDS_13904

9. 4 Phosphopantothenate L cysteine ligase, EC 6.3.2.5, 6.3.2.51
   ATP + L-Cysteine + 4-phosphopantothenate → PPi + AMP + 2 H+ + (R)-4'-Phosphopantothenoyl-L-cysteine  (cytosol)
   Genes: FNEB6-bin-10_CDS_13749

10. Pantoate NADP 2 oxidoreductase, EC 1.1.1.169
   NADP + Pantoate ⇌ NADPH + H+ + 2-Dehydropantoate  (cytosol)
   Genes: FNEB6-bin-10_CDS_9659 or (FNEB6-bin-10_CDS_12344 or FNEB6-bin-10_CDS_13965 or FNEB6-bin-10_CDS_14110 or FNEB6-bin-10_CDS_13009 or FNEB6-bin-10_CDS_14134) or (FNEB6-bin-10_CDS_13965 or FNEB6-bin-10_CDS_14110 or FNEB6-bin-10_CDS_13009 or FNEB6-bin-10_CDS_14134 or FNEB6-bin-10_CDS_12344)

11. 5 10 Methylenetetrahydrofolate 3 methyl 2 oxobutanoate hydroxymethyltransferase, EC 2.1.2.11
   H2O + 3-Methyl-2-oxobutanoate + 5-10-Methylenetetrahydrofolate ⇌ Tetrahydrofolate + 2-Dehydropantoate  (cytosol)
   Genes: FNEB6-bin-10_CDS_12852 or FNEB6-bin-10_CDS_13972

12. 2,3-Dihydroxy-3-methylbutanoate:NADP+ oxidoreductase (isomerizing), EC 1.1.1.86
   NADPH + H+ + ALCTT ⇌ NADP + 2,3-Dihydroxy-isovalerate  (cytosol)
   Genes: FNEB6-bin-10_CDS_9659 or FNEB6-bin-10_CDS_9659

13. 2,3-Dihydroxy-3-methylbutanoate hydro-lyase, EC 4.2.1.9
   2,3-Dihydroxy-isovalerate → H2O + 3-Methyl-2-oxobutanoate  (cytosol)
   Genes: FNEB6-bin-10_CDS_14186 or FNEB6-bin-10_CDS_11594 or FNEB6-bin-10_CDS_10273 or FNEB6-bin-10_CDS_12832

Genes: FNEB6-bin-10_CDS_13749, FNEB6-bin-10_CDS_14186, FNEB6-bin-10_CDS_11594, FNEB6-bin-10_CDS_10273, FNEB6-bin-10_CDS_12832, FNEB6-bin-10_CDS_13921, FNEB6-bin-10_CDS_13191, FNEB6-bin-10_CDS_13421, FNEB6-bin-10_CDS_8640, FNEB6-bin-10_CDS_7506, FNEB6-bin-10_CDS_13904, FNEB6-bin-10_CDS_9659, FNEB6-bin-10_CDS_12344, FNEB6-bin-10_CDS_13965, FNEB6-bin-10_CDS_14110, FNEB6-bin-10_CDS_13009, FNEB6-bin-10_CDS_14134, FNEB6-bin-10_CDS_12852, FNEB6-bin-10_CDS_13972, FNEB6-bin-10_CDS_7665, FNEB6-bin-10_CDS_12488

Subsystem: Pantothenate and CoA biosynthesis